Glutathione metabolism in Capnocytophaga ochracea DSM 7271
Subsystem of 521097.5 (emmamglass/Bacterial_Pathogens_GENRE_Database), a genome-scale metabolic model of Capnocytophaga ochracea DSM 7271. It holds 4 reactions and 7 genes.
The model file names no subsystems; reactions are grouped by the subsystem or pathway that their identifiers have in BiGG, VMH, KEGG or MetaCyc, so a group may be only a fragment of its pathway.
Identifiers like asx:CDL62_03600 are KEGG genes, often of other species, which seem to stand in for this genome's matching genes.

reaction | equation | compartment | EC | gene rule | PMID
Cytosol Aminopeptidase | R-S-Cysteinylglycine + H2O ⇌ Glycine + R-S-Alanine | cytosol | 3.4.11.1, 3.4.11.2, 3.4.11.23 | asx:CDL62_03600 or wij:BWZ20_14855 or tid:Thein_1728 or coc:Coch_2053 or coc:Coch_1365 | -
L-cysteinylglycine dipeptidase | Cys-Gly + H2O ⇌ L-Cysteine + Glycine | cytosol | 3.4.11.1, 3.4.11.2, 3.4.11.23 | asx:CDL62_03600 or wij:BWZ20_14855 or tid:Thein_1728 or coc:Coch_2053 or coc:Coch_1365 | -
GLUTATHIONE PEROXIDASE 6 | H2O2 + 2 GSH → 2 H2O + Oxidized glutathione | cytosol | 1.11.1.9 | coc:Coch_0238 | -
Isocitrate Dehydrogenase (Nadp+) | NADP + Isocitrate → NADPH + CO2 + 2-Oxoglutarate | cytosol | 1.1.1.42 | coc:Coch_0970 | -